Fructose and mannose metabolism - Enterobacter hormaechei subsp. steigerwaltii
KEGG pathway ecly00051
Organism: Enterobacter hormaechei subsp. steigerwaltii (Prokaryotes > Bacteria > Enterobacteria > Enterobacter)
Derived from the reference map by orthology, which does not show that the pathway is active here.
Class: Metabolism > Carbohydrate metabolism

GDP-Man biosynthesis, Fru-6P => GDP-Man (module M01000, complete in this genome)
Step 1: D-Fructose 6-phosphate <=> D-Mannose 6-phosphate. D-Mannose 6-phosphate <=> D-Fructose 6-phosphate (R00772, EC 5.3.1.8). Catalysed by mannose-6-phosphate isomerase: LI62_10510.
Step 2: D-Mannose 6-phosphate <=> D-Mannose 1-phosphate (R01818, EC 5.4.2.8). Catalysed by phosphomannomutase: LI62_15915.
Step 3: D-Mannose 1-phosphate => GDP-mannose. GTP + D-Mannose 1-phosphate <=> Diphosphate + GDP-mannose (R00885, EC 2.7.7.13). Catalysed by mannose-1-phosphate guanylyltransferase: cpsB (LI62_15920).

GDP-L-Fuc biosynthesis, GDP-Man => GDP-L-Fuc (module M01016, complete in this genome)
Step 1: GDP-mannose => GDP-4-dehydro-6-deoxy-D-mannose. GDP-mannose <=> GDP-4-dehydro-6-deoxy-D-mannose + H2O (R00888, EC 4.2.1.47). Catalysed by GDPmannose 4,6-dehydratase: LI62_15940.
Step 2: GDP-4-dehydro-6-deoxy-D-mannose => GDP-L-fucose. GDP-L-fucose + NADP+ <=> GDP-4-dehydro-6-deoxy-D-mannose + NADPH + H+ (R05692, EC 1.1.1.271). Catalysed by GDP-L-fucose synthase: LI62_15935.

Further reactions
  D-Fructose => D-Fructose 6-phosphate. ATP + D-Fructose <=> ADP + D-Fructose 6-phosphate (R00760, EC 2.7.1.4). Catalysed by fructokinase: LI62_05145, LI62_13180.
  D-Fructose 6-phosphate => D-Fructose 1,6-bisphosphate. ATP + D-Fructose 6-phosphate <=> ADP + D-Fructose 1,6-bisphosphate (R00756, EC 2.7.1.11). Catalysed by 6-phosphofructokinase 1: LI62_24335; 6-phosphofructokinase 2: LI62_09900.
  D-Fructose 1,6-bisphosphate => D-Fructose 6-phosphate. D-Fructose 1,6-bisphosphate + H2O <=> D-Fructose 6-phosphate + Orthophosphate (R00762, EC 3.1.3.11). Catalysed by fructose-1,6-bisphosphatase II: LI62_24295; fructose-1,6-bisphosphatase I: LI62_02835.
  D-Fructose 1,6-bisphosphate <=> D-Glyceraldehyde 3-phosphate. D-Fructose 1,6-bisphosphate <=> Glycerone phosphate + D-Glyceraldehyde 3-phosphate (R01068, EC 4.1.2.13). Catalysed by fructose-bisphosphate aldolase, class II: LI62_02140, LI62_20065; fructose-bisphosphate aldolase, class I: LI62_16140.
  D-Glyceraldehyde 3-phosphate <=> Glycerone phosphate (R01015, EC 5.3.1.1). Catalysed by triosephosphate isomerase (TIM): LI62_24315.
  D-Fructose 1-phosphate <=> Glycerone phosphate + D-Glyceraldehyde (R02568, EC 4.1.2.13). Catalysed by fructose-bisphosphate aldolase, class II: LI62_02140, LI62_20065; fructose-bisphosphate aldolase, class I: LI62_16140.
  D-Fructose 1-phosphate => D-Fructose 1,6-bisphosphate. ATP + D-Fructose 1-phosphate <=> ADP + D-Fructose 1,6-bisphosphate (R13203, EC 2.7.1.56). Catalysed by 1-phosphofructokinase: fruK (LI62_16470).
  D-Fructose => D-Fructose 1-phosphate. Protein N(pi)-phospho-L-histidine + D-Fructose <=> Protein histidine + D-Fructose 1-phosphate (R03232, EC 2.7.1.202). Catalysed by fructose PTS system EIIBC or EIIC component: LI62_02935, LI62_16465.
  D-Mannose => D-Mannose 6-phosphate. Protein N(pi)-phospho-L-histidine + D-Mannose <=> Protein histidine + D-Mannose 6-phosphate (R02630, EC 2.7.1.191). Catalysed by mannose PTS system EIIA component: LI62_03925; mannose PTS system EIIAB component: LI62_14770; mannose PTS system EIIC component: LI62_03915, LI62_14775; mannose PTS system EIID component: LI62_14780.
  2-(alpha-D-Mannosyl)-3-phosphoglycerate => 2-O-(alpha-D-Mannosyl)-D-glycerate. 2-(alpha-D-Mannosyl)-3-phosphoglycerate + H2O <=> 2-O-(alpha-D-Mannosyl)-D-glycerate + Orthophosphate (R05790, EC 3.1.3.70). Catalysed by mannosyl-3-phosphoglycerate phosphatase: LI62_15490.
  L-Rhamnose <=> L-Rhamnulose (R02437, EC 5.3.1.14). Catalysed by L-rhamnose isomerase: LI62_24425.
  L-Rhamnulose => L-Rhamnulose 1-phosphate. ATP + L-Rhamnulose <=> ADP + L-Rhamnulose 1-phosphate (R03014, EC 2.7.1.5). Catalysed by rhamnulokinase: LI62_24420.
  L-Rhamnulose 1-phosphate => (S)-Lactaldehyde + Glycerone phosphate. L-Rhamnulose 1-phosphate <=> Glycerone phosphate + (S)-Lactaldehyde (R02263, EC 4.1.2.19). Catalysed by rhamnulose-1-phosphate aldolase: LI62_24430.
  alpha-D-Glucose <=> D-Fructose (R00878, EC 5.3.1.5). Catalysed by xylose isomerase: LI62_23855.
  D-Sorbitol => Sorbitol 6-phosphate. Protein N(pi)-phospho-L-histidine + D-Sorbitol <=> Protein histidine + Sorbitol 6-phosphate (R05820, EC 2.7.1.198). Catalysed by glucitol/sorbitol PTS system EIIA component: LI62_19075; glucitol/sorbitol PTS system EIIB component: srlE (LI62_19070); glucitol/sorbitol PTS system EIIC component: srlA (LI62_19065).
  Sorbitol 6-phosphate <=> D-Fructose 6-phosphate. Sorbitol 6-phosphate + NAD+ <=> D-Fructose 6-phosphate + NADH + H+ (R07133, EC 1.1.1.140). Catalysed by sorbitol-6-phosphate 2-dehydrogenase: LI62_19080.
  L-Fucose <=> L-Fuculose (R03163, EC 5.3.1.25, 5.3.1.3). Catalysed by L-fucose/D-arabinose isomerase: fucI (LI62_05370).
  L-Fuculose => L-Fuculose 1-phosphate. ATP + L-Fuculose <=> ADP + L-Fuculose 1-phosphate (R03241, EC 2.7.1.51). Catalysed by L-fuculokinase: LI62_05375.
  L-Fuculose 1-phosphate => (S)-Lactaldehyde + Glycerone phosphate. L-Fuculose 1-phosphate <=> Glycerone phosphate + (S)-Lactaldehyde (R02262, EC 4.1.2.17). Catalysed by L-fuculose-phosphate aldolase: LI62_05340.
  D-Allose => D-Allose 6-phosphate. ATP + D-Allose <=> ADP + D-Allose 6-phosphate (R03576, EC 2.7.1.55). Catalysed by allose kinase: LI62_02170.
  D-Allose 6-phosphate <=> D-Allulose 6-phosphate (R09030, EC 5.3.1.6). Catalysed by ribose 5-phosphate isomerase B: LI62_02200.
  D-Allulose 6-phosphate <=> D-Fructose 6-phosphate (R09031, EC 5.1.3.-). Catalysed by D-allulose-6-phosphate 3-epimerase: LI62_02175.
  alpha-L-Fucopyranose <=> beta-L-Fucopyranose (R10764, EC 5.1.3.29). Catalysed by L-fucose mutarotase: LI62_05380.
  D-Mannitol 1-phosphate <=> D-Fructose 6-phosphate. D-Mannitol 1-phosphate + NAD+ <=> D-Fructose 6-phosphate + NADH + H+ (R00758, EC 1.1.1.17). Catalysed by mannitol-1-phosphate 5-dehydrogenase: LI62_23995.
  Mannitol <=> D-Fructose. Mannitol + NAD+ <=> D-Fructose + NADH + H+ (R00868, EC 1.1.1.11). Catalysed by D-arabinitol 4-dehydrogenase: LI62_16110.
  D-Mannitol 1-phosphate <=> Mannitol. D-Mannitol 1-phosphate + H2O <=> Mannitol + Orthophosphate (R02167, EC 3.1.3.22). Catalysed by mannitol-1-/sugar-/sorbitol-6-phosphatase: LI62_16880; mannitol-1-/sugar-/sorbitol-6-/2-deoxyglucose-6-phosphatase: LI62_09880, LI62_16095.
  Mannitol => D-Mannitol 1-phosphate. Protein N(pi)-phospho-L-histidine + Mannitol <=> Protein histidine + D-Mannitol 1-phosphate (R02704, EC 2.7.1.197). Catalysed by mannitol PTS system EIICBA or EIICB component: LI62_23990.

Compounds on the reference map, across all species
D-Fructose 6-phosphate; D-Fructose; GDP-mannose; Glycerone phosphate; D-Glyceraldehyde 3-phosphate; D-Mannose; (S)-Lactate; L-Sorbose; alpha-D-Glucose; D-Mannose 6-phosphate; GDP-L-fucose; D-Fructose 1,6-bisphosphate; Mannitol; (S)-Lactaldehyde; Mannan; L-Rhamnose; D-Glyceraldehyde; D-Mannose 1-phosphate; D-Mannitol 1-phosphate; beta-D-Fructose 2,6-bisphosphate; D-Sorbitol; L-Rhamnulose; GDP-D-mannuronate; L-Fucose; D-Fructose 1-phosphate; Sorbitol 6-phosphate; L-Fuculose 1-phosphate; L-Rhamnulose 1-phosphate; GDP-4-dehydro-6-deoxy-D-mannose; Fructan; D-Allose; L-Fuconate; L-Fuculose; (Alginate)n; L-Rhamnonate; L-Rhamnofuranose; 1,4-beta-D-Mannan; Sorbose 1-phosphate; D-Allose 6-phosphate; GDP-6-deoxy-D-talose; L-Fucose 1-phosphate; L-Rhamnono-1,4-lactone; GDP-6-deoxy-D-mannose; beta-D-Fructose 2-phosphate; 2-Dehydro-3-deoxy-L-fuconate; 2-Dehydro-3-deoxy-L-rhamnonate; (beta-D-Mannuronate)n; Oligouronide with 4-deoxy-alpha-L-erythro-hex-4-enopyranuronosyl group; ADP-mannose; 2-(alpha-D-Mannosyl)-3-phosphoglycerate; 2-O-(alpha-D-Mannosyl)-D-glycerate; L-Fucono-1,5-lactone; D-Allulose 6-phosphate; 2,4-Diketo-3-deoxy-L-fuconate; alpha-L-Fucopyranose; beta-L-Fucopyranose

Modules complete in this genome
  GDP-L-Fuc biosynthesis, GDP-Man => GDP-L-Fuc (M01016)
  GDP-Man biosynthesis, Fru-6P => GDP-Man (M01000)

Related pathways
  Glycolysis / Gluconeogenesis; Galactose metabolism; Ascorbate and aldarate metabolism; Amino sugar and nucleotide sugar metabolism; Pyruvate metabolism
